# Metabolic pathways - Staphylococcus aureus subsp. aureus SA268 (CA-MRSA) (part 3 of 6)
KEGG pathway saug01100
Organism: Staphylococcus aureus subsp. aureus SA268 (CA-MRSA) (Prokaryotes > Bacteria > Bacilli > Staphylococcus)
The steps and any description are KEGG's general ones. This genome's genes are matched to them by orthology.

[Fatty acid biosynthesis, initiation (module M00082, complete in this genome)]
Step 3: From the substrate of step 1: Acetyl-CoA <=> Acetyl-[acyl-carrier protein]. Reaction R01624. No gene is listed for this step.
Step 4: Acetyl-[acyl-carrier protein] + Malonyl-[acyl-carrier protein] <=> Acetoacetyl-[acp]. Reaction R04355 (fabF), as in step 1 of module M00083.
  Alternative to steps 3-4: Acetyl-CoA + Malonyl-[acyl-carrier protein] <=> Acetoacetyl-[acp]. Acetyl-CoA + Malonyl-[acyl-carrier protein] <=> Acetoacetyl-[acp] + CoA + CO2 (R10707, EC 2.3.1.180). Catalysed by 3-oxoacyl-[acyl-carrier-protein] synthase III: fabH (SA268_0867).

[UDP-L-FucNAc biosynthesis, UDP-GlcNAc => UDP-L-FucNAc (module M00923, complete in this genome)]
Step 1: UDP-N-acetyl-alpha-D-glucosamine <=> UDP-2-acetamido-2,6-dideoxy-beta-L-arabino-hexos-4-ulose. UDP-N-acetyl-alpha-D-glucosamine <=> UDP-2-acetamido-2,6-dideoxy-beta-L-arabino-hexos-4-ulose + H2O (R09697, EC 4.2.1.115). Catalysed by UDP-N-acetylglucosamine 4,6-dehydratase: capE (SA268_0132).
Step 2: UDP-2-acetamido-2,6-dideoxy-beta-L-arabino-hexos-4-ulose <=> UDP-2-acetamido-2,6-dideoxy-beta-L-lyxo-4-hexulose (R12553, EC 1.1.1.367). Catalysed by UDP-2-acetamido-2,6-beta-L-arabino-hexul-4-ose reductase: capF (SA268_0133).
Step 3: UDP-2-acetamido-2,6-dideoxy-beta-L-lyxo-4-hexulose <=> UDP-2-acetamido-2,6-dideoxy-beta-L-talose. UDP-2-acetamido-2,6-dideoxy-beta-L-lyxo-4-hexulose + NADPH + H+ <=> UDP-2-acetamido-2,6-dideoxy-beta-L-talose + NADP+ (R12552, EC 1.1.1.367). Catalysed by UDP-2-acetamido-2,6-beta-L-arabino-hexul-4-ose reductase: capF.
Step 4: UDP-2-acetamido-2,6-dideoxy-beta-L-talose <=> UDP-N-acetyl-beta-L-fucosamine (R10676, EC 5.1.3.28). Catalysed by UDP-N-acetyl-L-fucosamine synthase: capG (SA268_0134).

[Proline metabolism (module M00972, complete in this genome)]
Step 1: L-Ornithine <=> L-Glutamate 5-semialdehyde. L-Ornithine + 2-Oxoglutarate <=> L-Glutamate 5-semialdehyde + L-Glutamate (R00667, EC 2.6.1.13). Catalysed by ornithine--oxo-acid transaminase: SA268_0162, rocD (SA268_0839).
Step 2: L-Glutamate 5-semialdehyde <=> (S)-1-Pyrroline-5-carboxylate. L-Glutamate 5-semialdehyde <=> (S)-1-Pyrroline-5-carboxylate + H2O (R03314). Non-enzymatic.
Step 3: (S)-1-Pyrroline-5-carboxylate <=> L-Proline. L-Proline + NAD+ <=> (S)-1-Pyrroline-5-carboxylate + NADH + H+ (R01248, EC 1.5.1.2). Catalysed by pyrroline-5-carboxylate reductase: SA268_1461. Alternatively: L-Proline + NADP+ <=> (S)-1-Pyrroline-5-carboxylate + NADPH + H+ (R01251, EC 1.5.1.2). Catalysed by pyrroline-5-carboxylate reductase: SA268_1461.
Step 4: L-Proline <=> (S)-1-Pyrroline-5-carboxylate. L-Proline + Quinone <=> (S)-1-Pyrroline-5-carboxylate + Hydroquinone (R01253, EC 1.5.5.2). Catalysed by proline dehydrogenase: SA268_1714.

[Thiamine salvage pathway, HMP/HET => TMP (module M00899, complete in this genome)]
Step 1: 5-(2-Hydroxyethyl)-4-methylthiazole <=> 4-Methyl-5-(2-phosphooxyethyl)thiazole. ATP + 5-(2-Hydroxyethyl)-4-methylthiazole <=> ADP + 4-Methyl-5-(2-phosphooxyethyl)thiazole (R04448, EC 2.7.1.50). Catalysed by hydroxyethylthiazole kinase: thiM (SA268_2004).
Step 2: New starting compound: 4-Amino-5-hydroxymethyl-2-methylpyrimidine <=> 4-Amino-2-methyl-5-(phosphooxymethyl)pyrimidine. ATP + 4-Amino-5-hydroxymethyl-2-methylpyrimidine <=> ADP + 4-Amino-2-methyl-5-(phosphooxymethyl)pyrimidine (R03471, EC 2.7.1.49). Catalysed by hydroxymethylpyrimidine/phosphomethylpyrimidine kinase: thiD (SA268_2005).
Step 3: 4-Amino-2-methyl-5-(phosphooxymethyl)pyrimidine <=> 4-Amino-5-hydroxymethyl-2-methylpyrimidine diphosphate. ATP + 4-Amino-2-methyl-5-(phosphooxymethyl)pyrimidine <=> ADP + 4-Amino-5-hydroxymethyl-2-methylpyrimidine diphosphate (R04509, EC 2.7.4.7). Catalysed by hydroxymethylpyrimidine/phosphomethylpyrimidine kinase: thiD.
Step 4: 4-Amino-5-hydroxymethyl-2-methylpyrimidine diphosphate + 4-Methyl-5-(2-phosphooxyethyl)thiazole <=> Thiamin monophosphate. 4-Amino-5-hydroxymethyl-2-methylpyrimidine diphosphate + 4-Methyl-5-(2-phosphooxyethyl)thiazole <=> Diphosphate + Thiamin monophosphate (R03223, EC 2.5.1.3). Catalysed by thiamine-phosphate pyrophosphorylase: thiE (SA268_2003).

[C10-C20 isoprenoid biosynthesis, bacteria (module M00364, complete in this genome)]
Step 1: Dimethylallyl diphosphate + Isopentenyl diphosphate <=> Geranyl diphosphate. Dimethylallyl diphosphate + Isopentenyl diphosphate <=> Diphosphate + Geranyl diphosphate (R01658, EC 2.5.1.1). Catalysed by geranylgeranyl diphosphate synthase, type II: SA268_1480.
Step 2: Geranyl diphosphate + Isopentenyl diphosphate <=> trans,trans-Farnesyl diphosphate. Geranyl diphosphate + Isopentenyl diphosphate <=> Diphosphate + trans,trans-Farnesyl diphosphate (R02003, EC 2.5.1.10). Catalysed by geranylgeranyl diphosphate synthase, type II: SA268_1480.
Step 3: trans,trans-Farnesyl diphosphate + Isopentenyl diphosphate <=> Geranylgeranyl diphosphate. trans,trans-Farnesyl diphosphate + Isopentenyl diphosphate <=> Diphosphate + Geranylgeranyl diphosphate (R02061, EC 2.5.1.29). Catalysed by geranylgeranyl diphosphate synthase, type II: SA268_1480.

[UDP-Glc biosynthesis, Glc => UDP-Glc (module M00549, complete in this genome)]
Step 1: alpha-D-Glucose <=> alpha-D-Glucose 6-phosphate. Reaction R01786 (glkA), as in step 1 of module M00001.
Step 2: alpha-D-Glucose 6-phosphate <=> D-Glucose 1-phosphate. D-Glucose 1-phosphate <=> alpha-D-Glucose 6-phosphate (R00959, EC 5.4.2.2). Catalysed by phosphoglucomutase: SA268_2398.
Step 3: D-Glucose 1-phosphate <=> UDP-glucose. UTP + D-Glucose 1-phosphate <=> Diphosphate + UDP-glucose (R00289, EC 2.7.7.9). Catalysed by UTP--glucose-1-phosphate uridylyltransferase: gtaB (SA268_2409).

[Betaine biosynthesis, choline => betaine (module M00555, complete in this genome)]
Step 1: Choline <=> Betaine aldehyde. Choline + Acceptor <=> Betaine aldehyde + Reduced acceptor (R01025, EC 1.1.99.1). Catalysed by choline dehydrogenase: cudB (SA268_2547).
Step 2: Betaine aldehyde <=> Betaine. Betaine aldehyde + NAD+ + H2O <=> Betaine + NADH + 2 H+ (R02565, EC 1.2.1.8). Catalysed by betaine-aldehyde dehydrogenase: cudA (SA268_2548). Alternatively: Betaine aldehyde + NADP+ + H2O <=> Betaine + NADPH + 2 H+ (R02566, EC 1.2.1.8). Catalysed by betaine-aldehyde dehydrogenase: cudA.

[Pyruvate oxidation, pyruvate => acetyl-CoA (module M00307, complete in this genome)]
Step 1: Pyruvate + Thiamin diphosphate => 2-(alpha-Hydroxyethyl)thiamine diphosphate. Pyruvate + Thiamin diphosphate <=> 2-(alpha-Hydroxyethyl)thiamine diphosphate + CO2 (R00014, EC 1.2.4.1, 2.2.1.6). Catalysed by pyruvate dehydrogenase E1 component subunit alpha: pdhA (SA268_0981); pyruvate dehydrogenase E1 component subunit beta: pdhB (SA268_0982); acetolactate synthase I/II/III large subunit: ilvB, SA268_2116; acetolactate synthase I/III small subunit: ilvH.
Step 2: 2-(alpha-Hydroxyethyl)thiamine diphosphate + Enzyme N6-(lipoyl)lysine <=> [Dihydrolipoyllysine-residue acetyltransferase] S-acetyldihydrolipoyllysine + Thiamin diphosphate (R03270, EC 1.2.4.1). Catalysed by pyruvate dehydrogenase E1 component subunit alpha: pdhA; pyruvate dehydrogenase E1 component subunit beta: pdhB.
Step 3: [Dihydrolipoyllysine-residue acetyltransferase] S-acetyldihydrolipoyllysine => Acetyl-CoA + Enzyme N6-(dihydrolipoyl)lysine. Acetyl-CoA + Enzyme N6-(dihydrolipoyl)lysine <=> CoA + [Dihydrolipoyllysine-residue acetyltransferase] S-acetyldihydrolipoyllysine (R02569, EC 2.3.1.12). Catalysed by pyruvate dehydrogenase E2 component (dihydrolipoyllysine-residue acetyltransferase): pdhC (SA268_0983).
  Alternative to steps 1-3: Pyruvate <=> Acetyl-CoA. Pyruvate + CoA + NAD+ <=> Acetyl-CoA + CO2 + NADH + H+ (R00209, EC 1.2.1.104). Catalysed by pyruvate dehydrogenase E1 component subunit alpha: pdhA; pyruvate dehydrogenase E1 component subunit beta: pdhB; dihydrolipoyl dehydrogenase: pdhD, bfmBC; pyruvate dehydrogenase E2 component (dihydrolipoyllysine-residue acetyltransferase): pdhC. Alternatively: 2 Reduced ferredoxin + Acetyl-CoA + CO2 + 2 H+ <=> 2 Oxidized ferredoxin + Pyruvate + CoA (R01196, EC 1.2.7.11). Catalysed by 2-oxoglutarate/2-oxoacid ferredoxin oxidoreductase subunit alpha: SA268_1182; 2-oxoglutarate/2-oxoacid ferredoxin oxidoreductase subunit beta: SA268_1183.
Step 4: Enzyme N6-(dihydrolipoyl)lysine <=> Enzyme N6-(lipoyl)lysine. Reaction R07618 (pdhD, bfmBC), as in step 6 of module M00009.

[Arginine biosynthesis, ornithine => arginine (module M00844, complete in this genome)]
Step 1: Carbamoyl phosphate + L-Ornithine <=> L-Citrulline. Carbamoyl phosphate + L-Ornithine <=> Orthophosphate + L-Citrulline (R01398, EC 2.1.3.3). Catalysed by ornithine carbamoyltransferase: otc (SA268_1057), arcB (SA268_2571).
Step 2: L-Citrulline + L-Aspartate <=> N-(L-Arginino)succinate. ATP + L-Citrulline + L-Aspartate <=> AMP + Diphosphate + N-(L-Arginino)succinate (R01954, EC 6.3.4.5). Catalysed by argininosuccinate synthase: argG (SA268_0843).
Step 3: N-(L-Arginino)succinate <=> L-Arginine + Fumarate. N-(L-Arginino)succinate <=> Fumarate + L-Arginine (R01086, EC 4.3.2.1). Catalysed by argininosuccinate lyase: argH (SA268_0842).

[Staphyloferrin A biosynthesis, L-ornithine => staphyloferrin A (module M00876, complete in this genome)]
Step 1: L-Ornithine <=> D-Ornithine (R00672, EC 5.1.1.12). Catalysed by ornithine racemase: SA268_2088.
Step 2: D-Ornithine + Citrate <=> N5-Citryl-D-ornithine. D-Ornithine + Citrate + ATP <=> N5-Citryl-D-ornithine + AMP + Diphosphate (R12353, EC 6.3.2.58). Catalysed by D-ornithine---citrate ligase: SA268_2091.
Step 3: N5-Citryl-D-ornithine + Citrate <=> Staphyloferrin A. N5-Citryl-D-ornithine + Citrate + ATP <=> Staphyloferrin A + AMP + Diphosphate (R12354, EC 6.3.2.57). Catalysed by staphyloferrin A synthase: SA268_2089.

[Lipoic acid biosynthesis, animals and bacteria, octanoyl-ACP => dihydrolipoyl-H => dihydrolipoyl-E2 (module M00883, complete in this genome)]
Step 1: Octanoyl-[acp] <=> [Glycine cleavage system H]-N6-octanoyl-L-lysine. Octanoyl-[acp] + Glycine cleavage system H <=> [Glycine cleavage system H]-N6-octanoyl-L-lysine + Acyl-carrier protein (R12428, EC 2.3.1.181). Catalysed by lipoyl(octanoyl) transferase: SA268_1491.
Step 2: [Glycine cleavage system H]-N6-octanoyl-L-lysine <=> Dihydrolipoylprotein. [Glycine cleavage system H]-N6-octanoyl-L-lysine + [Fe-S] cluster scaffold protein carrying a [4Fe-4S]2+ cluster + 2 S-Adenosyl-L-methionine + 2 Reduced [2Fe-2S] ferredoxin + 8 H+ <=> Dihydrolipoylprotein + [Fe-S] cluster scaffold protein + 2 Hydrogen sulfide + 4 Fe2+ + 2 L-Methionine + 2 5'-Deoxyadenosine + 2 Oxidized [2Fe-2S] ferredoxin (R12424, EC 2.8.1.8). Catalysed by lipoyl synthase: lipA (SA268_0807).
Step 3: Dihydrolipoylprotein <=> Enzyme N6-(dihydrolipoyl)lysine. Dihydrolipoylprotein + Lipoyl-carrier protein E2 <=> Glycine cleavage system H + Enzyme N6-(dihydrolipoyl)lysine (R12432, EC 2.3.1.204). Catalysed by lipoyl-[GcvH]:protein N-lipoyltransferase: SA268_0543.

[Staphylopine biosynthesis, L-histidine => staphylopine (module M00949, complete in this genome)]
Step 1: L-Histidine <=> D-Histidine (R12313, EC 5.1.1.24). Catalysed by histidine racemase: SA268_2375.
Step 2: D-Histidine <=> (2S)-2-Amino-4-{[(1R)-1-carboxy-2-(1H-imidazol-4-yl)ethyl]amino}butanoate. S-Adenosyl-L-methionine + D-Histidine <=> (2S)-2-Amino-4-{[(1R)-1-carboxy-2-(1H-imidazol-4-yl)ethyl]amino}butanoate + 5'-Methylthioadenosine (R12341, EC 2.5.1.152). Catalysed by histidine 2-aminobutanoyltransferase: SA268_2374.
Step 3: (2S)-2-Amino-4-{[(1R)-1-carboxy-2-(1H-imidazol-4-yl)ethyl]amino}butanoate <=> Staphylopine. Staphylopine + NADP+ + H2O <=> (2S)-2-Amino-4-{[(1R)-1-carboxy-2-(1H-imidazol-4-yl)ethyl]amino}butanoate + Pyruvate + NADPH + H+ (R12237, EC 1.5.1.52). Catalysed by staphylopine/pseudopaline/yersinopine dehydrogenase: SA268_2373.

[Cysteine biosynthesis, serine => cysteine (module M00021, complete in this genome)]
Step 1: L-Serine <=> O-Acetyl-L-serine. L-Serine + Acetyl-CoA <=> O-Acetyl-L-serine + CoA (R00586, EC 2.3.1.30). Catalysed by serine O-acetyltransferase: cysE (SA268_0481).
Step 2: O-Acetyl-L-serine + Hydrogen sulfide <=> L-Cysteine. O-Acetyl-L-serine + Hydrogen sulfide <=> L-Cysteine + Acetate (R00897, EC 2.5.1.47). Catalysed by cysteine synthase: SA268_0465.

[Phosphate acetyltransferase-acetate kinase pathway, acetyl-CoA => acetate (module M00579, complete in this genome)]
Step 1: Acetyl-CoA <=> Acetyl phosphate. Acetyl-CoA + Orthophosphate <=> CoA + Acetyl phosphate (R00230, EC 2.3.1.8). Catalysed by phosphate acetyltransferase: pta (SA268_0542).
Step 2: Acetyl phosphate <=> Acetate. ATP + Acetate <=> ADP + Acetyl phosphate (R00315, EC 2.7.2.1). Catalysed by acetate kinase: ackA (SA268_1659).

[UDP-ManNAcA biosynthesis, UDP-GlcNAc => UDP-ManNAcA (module M01014, complete in this genome)]
Step 1: UDP-N-acetyl-alpha-D-glucosamine <=> UDP-N-acetyl-D-mannosamine (R00420, EC 5.1.3.14). Catalysed by UDP-N-acetylglucosamine 2-epimerase (non-hydrolysing): capP (SA268_0143), mnaA (SA268_2024).
Step 2: UDP-N-acetyl-D-mannosamine <=> UDP-N-acetyl-D-mannosaminouronate. UDP-N-acetyl-D-mannosamine + 2 NAD+ + H2O <=> UDP-N-acetyl-D-mannosaminouronate + 2 NADH + 2 H+ (R03317, EC 1.1.1.336). Catalysed by UDP-N-acetyl-D-mannosaminuronic acid dehydrogenase: capO (SA268_0142).

[Histidine biosynthesis, PRPP => histidine (module M00026, partly present)]
Step 1: 5-Phospho-alpha-D-ribose 1-diphosphate <=> 1-(5-Phospho-D-ribosyl)-ATP. 1-(5-Phospho-D-ribosyl)-ATP + Diphosphate <=> ATP + 5-Phospho-alpha-D-ribose 1-diphosphate (R01071, EC 2.4.2.17). Catalysed by ATP phosphoribosyltransferase: hisG (SA268_2618).
Step 2: 1-(5-Phospho-D-ribosyl)-ATP <=> Phosphoribosyl-AMP. 1-(5-Phospho-D-ribosyl)-ATP + H2O <=> Phosphoribosyl-AMP + Diphosphate (R04035, EC 3.6.1.31). Catalysed by phosphoribosyl-AMP cyclohydrolase / phosphoribosyl-ATP pyrophosphohydrolase: hisIE (SA268_2611).
Step 3: Phosphoribosyl-AMP <=> 5-(5-Phospho-D-ribosylaminoformimino)-1-(5-phosphoribosyl)-imidazole-4-carboxamide. Phosphoribosyl-AMP + H2O <=> 5-(5-Phospho-D-ribosylaminoformimino)-1-(5-phosphoribosyl)-imidazole-4-carboxamide (R04037, EC 3.5.4.19). Catalysed by phosphoribosyl-AMP cyclohydrolase / phosphoribosyl-ATP pyrophosphohydrolase: hisIE.
Step 4: 5-(5-Phospho-D-ribosylaminoformimino)-1-(5-phosphoribosyl)-imidazole-4-carboxamide <=> N-(5'-Phospho-D-1'-ribulosylformimino)-5-amino-1-(5''-phospho-D-ribosyl)-4-imidazolecarboxamide (R04640, EC 5.3.1.16). Catalysed by phosphoribosylformimino-5-aminoimidazole carboxamide ribotide isomerase: hisA (SA268_2613).
Step 5: N-(5'-Phospho-D-1'-ribulosylformimino)-5-amino-1-(5''-phospho-D-ribosyl)-4-imidazolecarboxamide <=> D-erythro-1-(Imidazol-4-yl)glycerol 3-phosphate. N-(5'-Phospho-D-1'-ribulosylformimino)-5-amino-1-(5''-phospho-D-ribosyl)-4-imidazolecarboxamide + L-Glutamine <=> D-erythro-1-(Imidazol-4-yl)glycerol 3-phosphate + 1-(5'-Phosphoribosyl)-5-amino-4-imidazolecarboxamide + L-Glutamate (R04558, EC 4.3.2.10). Catalysed by imidazole glycerol-phosphate synthase subunit HisF: hisF (SA268_2612); imidazole glycerol-phosphate synthase subunit HisH: hisH (SA268_2614).
Step 6: D-erythro-1-(Imidazol-4-yl)glycerol 3-phosphate <=> 3-(Imidazol-4-yl)-2-oxopropyl phosphate. D-erythro-1-(Imidazol-4-yl)glycerol 3-phosphate <=> 3-(Imidazol-4-yl)-2-oxopropyl phosphate + H2O (R03457, EC 4.2.1.19). Catalysed by imidazoleglycerol-phosphate dehydratase: hisB (SA268_2615).
Step 7: 3-(Imidazol-4-yl)-2-oxopropyl phosphate <=> L-Histidinol phosphate. L-Histidinol phosphate + 2-Oxoglutarate <=> 3-(Imidazol-4-yl)-2-oxopropyl phosphate + L-Glutamate (R03243, EC 2.6.1.9). Catalysed by histidinol-phosphate aminotransferase: SA268_0676, hisC (SA268_2616).
Step 8: L-Histidinol phosphate <=> L-Histidinol. Reaction R03013. No gene is listed for this step.
Step 9: L-Histidinol <=> L-Histidinal. L-Histidinol + NAD+ <=> L-Histidinal + NADH + H+ (R03012, EC 1.1.1.23). Catalysed by histidinol dehydrogenase: hisD (SA268_2617).
Step 10: L-Histidinal <=> L-Histidine. L-Histidinal + H2O + NAD+ <=> L-Histidine + NADH + H+ (R01163, EC 1.1.1.23). Catalysed by histidinol dehydrogenase: hisD.

[Heme biosynthesis, plants and bacteria, glutamate => heme (module M00121, partly present)]
Step 1: L-Glutamate <=> L-Glutamyl-tRNA(Glu). tRNA(Glu) + L-Glutamate + ATP <=> L-Glutamyl-tRNA(Glu) + Diphosphate + AMP (R05578, EC 6.1.1.24). Catalysed by nondiscriminating glutamyl-tRNA synthetase: gltX (SA268_0480).
Step 2: L-Glutamyl-tRNA(Glu) <=> (S)-4-Amino-5-oxopentanoate. Reaction R04109 (hemA), as in step 1 of module M00926.
Step 3: (S)-4-Amino-5-oxopentanoate <=> 5-Aminolevulinate. Reaction R02272 (hemL, SA268_1860), as in step 2 of module M00926.
Step 4: 5-Aminolevulinate <=> Porphobilinogen. Reaction R00036 (hemB), as in step 3 of module M00926.
Step 5: Porphobilinogen <=> Hydroxymethylbilane. Reaction R00084 (hemC), as in step 4 of module M00926.
Step 6: Hydroxymethylbilane <=> Uroporphyrinogen III. Reaction R03165 (hemD), as in step 5 of module M00926.
Step 7: Uroporphyrinogen III <=> Coproporphyrinogen III. Reaction R03197 (hemE), as in step 6 of module M00926.
Step 8: Coproporphyrinogen III <=> Protoporphyrinogen IX. Reaction R03220 or R06895. No gene is listed for this step.
Step 9: Protoporphyrinogen IX <=> Protoporphyrin. Protoporphyrinogen IX + 3 Oxygen <=> Protoporphyrin + 3 Hydrogen peroxide (R03222, EC 1.3.3.4). Catalysed by protoporphyrinogen/coproporphyrinogen III oxidase: hemY.
Step 10: Protoporphyrin <=> Heme. Protoporphyrin + Fe2+ <=> Heme + 2 H+ (R00310, EC 4.98.1.1). Catalysed by protoporphyrin/coproporphyrin ferrochelatase: hemH.

[Lysine biosynthesis, acetyl-DAP pathway, aspartate => lysine (module M00525, partly present)]
Step 1: L-Aspartate <=> 4-Phospho-L-aspartate. Reaction R00480 (SA268_1226, lysC), as in step 1 of module M00017.
Step 2: 4-Phospho-L-aspartate <=> L-Aspartate 4-semialdehyde. Reaction R02291 (asd), as in step 2 of module M00017.
Step 3: L-Aspartate 4-semialdehyde <=> (2S,4S)-4-Hydroxy-2,3,4,5-tetrahydrodipicolinate. L-Aspartate 4-semialdehyde + Pyruvate <=> (2S,4S)-4-Hydroxy-2,3,4,5-tetrahydrodipicolinate + H2O (R10147, EC 4.3.3.7). Catalysed by 4-hydroxy-tetrahydrodipicolinate synthase: dapA (SA268_1290).
Step 4: (2S,4S)-4-Hydroxy-2,3,4,5-tetrahydrodipicolinate <=> 2,3,4,5-Tetrahydrodipicolinate. 2,3,4,5-Tetrahydrodipicolinate + NAD+ + H2O <=> (2S,4S)-4-Hydroxy-2,3,4,5-tetrahydrodipicolinate + NADH + H+ (R04198, EC 1.17.1.8). Catalysed by 4-hydroxy-tetrahydrodipicolinate reductase: dapB (SA268_1291). Alternatively: 2,3,4,5-Tetrahydrodipicolinate + NADP+ + H2O <=> (2S,4S)-4-Hydroxy-2,3,4,5-tetrahydrodipicolinate + NADPH + H+ (R04199, EC 1.17.1.8). Catalysed by 4-hydroxy-tetrahydrodipicolinate reductase: dapB.
Step 5: 2,3,4,5-Tetrahydrodipicolinate <=> N-Acetyl-L-2-amino-6-oxopimelate. 2,3,4,5-Tetrahydrodipicolinate + Acetyl-CoA + H2O <=> N-Acetyl-L-2-amino-6-oxopimelate + CoA (R04364, EC 2.3.1.89). Catalysed by tetrahydrodipicolinate N-acetyltransferase: dapD (SA268_1292).
Step 6: N-Acetyl-L-2-amino-6-oxopimelate <=> N6-Acetyl-LL-2,6-diaminoheptanedioate. N6-Acetyl-LL-2,6-diaminoheptanedioate + 2-Oxoglutarate <=> N-Acetyl-L-2-amino-6-oxopimelate + L-Glutamate (R04467, EC 2.6.1.-). Catalysed by aminotransferase: SA268_0937.
Step 7: N6-Acetyl-LL-2,6-diaminoheptanedioate <=> LL-2,6-Diaminoheptanedioate. Reaction R02733. No gene is listed for this step.
Step 8: LL-2,6-Diaminoheptanedioate <=> meso-2,6-Diaminoheptanedioate. Reaction R02735. No gene is listed for this step.
Step 9: meso-2,6-Diaminoheptanedioate <=> L-Lysine. meso-2,6-Diaminoheptanedioate <=> L-Lysine + CO2 (R00451, EC 4.1.1.20). Catalysed by diaminopimelate decarboxylase: lysA (SA268_1295).

[Pimeloyl-ACP biosynthesis, BioC-BioH pathway, malonyl-ACP => pimeloyl-ACP (module M00572, partly present)]
Step 1: Malonyl-[acyl-carrier protein] <=> Malonyl-[acp] methyl ester. Reaction R09543. No gene is listed for this step.
Step 2: Malonyl-[acp] methyl ester <=> 3-Ketoglutaryl-[acp] methyl ester. Malonyl-[acp] methyl ester + Malonyl-[acyl-carrier protein] <=> 3-Ketoglutaryl-[acp] methyl ester + CO2 + Acyl-carrier protein (R10115, EC 2.3.1.179). Catalysed by 3-oxoacyl-[acyl-carrier-protein] synthase II: fabF.
Step 3: 3-Ketoglutaryl-[acp] methyl ester <=> 3-Hydroxyglutaryl-[acp] methyl ester. 3-Ketoglutaryl-[acp] methyl ester + NADPH + H+ <=> 3-Hydroxyglutaryl-[acp] methyl ester + NADP+ (R10116, EC 1.1.1.100). Catalysed by 3-oxoacyl-[acyl-carrier protein] reductase: fabG, SA268_1173.
Step 4: 3-Hydroxyglutaryl-[acp] methyl ester <=> Enoylglutaryl-[acp] methyl ester. 3-Hydroxyglutaryl-[acp] methyl ester <=> Enoylglutaryl-[acp] methyl ester + H2O (R10117, EC 4.2.1.59). Catalysed by 3-hydroxyacyl-[acyl-carrier-protein] dehydratase: fabZ.
Step 5: Enoylglutaryl-[acp] methyl ester <=> Glutaryl-[acp] methyl ester. Enoylglutaryl-[acp] methyl ester + NADPH + H+ <=> Glutaryl-[acp] methyl ester + NADP+ (R10118, EC 1.3.1.10). Catalysed by enoyl-[acyl-carrier protein] reductase I: fabI.
Step 6: Glutaryl-[acp] methyl ester <=> 3-Ketopimeloyl-[acp] methyl ester. Glutaryl-[acp] methyl ester + Malonyl-[acyl-carrier protein] <=> 3-Ketopimeloyl-[acp] methyl ester + CO2 + Acyl-carrier protein (R10119, EC 2.3.1.179). Catalysed by 3-oxoacyl-[acyl-carrier-protein] synthase II: fabF.
Step 7: 3-Ketopimeloyl-[acp] methyl ester <=> 3-Hydroxypimeloyl-[acp] methyl ester. 3-Ketopimeloyl-[acp] methyl ester + NADPH + H+ <=> 3-Hydroxypimeloyl-[acp] methyl ester + NADP+ (R10120, EC 1.1.1.100). Catalysed by 3-oxoacyl-[acyl-carrier protein] reductase: fabG, SA268_1173.
Step 8: 3-Hydroxypimeloyl-[acp] methyl ester <=> Enoylpimeloyl-[acp] methyl ester. 3-Hydroxypimeloyl-[acp] methyl ester <=> Enoylpimeloyl-[acp] methyl ester + H2O (R10121, EC 4.2.1.59). Catalysed by 3-hydroxyacyl-[acyl-carrier-protein] dehydratase: fabZ.
Step 9: Enoylpimeloyl-[acp] methyl ester <=> Pimeloyl-[acyl-carrier protein] methyl ester. Enoylpimeloyl-[acp] methyl ester + NADPH + H+ <=> Pimeloyl-[acyl-carrier protein] methyl ester + NADP+ (R10122, EC 1.3.1.10). Catalysed by enoyl-[acyl-carrier protein] reductase I: fabI.
Step 10: Pimeloyl-[acyl-carrier protein] methyl ester <=> Pimeloyl-[acyl-carrier protein]. Reaction R09725. No gene is listed for this step.

[Siroheme biosynthesis, glutamyl-tRNA => siroheme (module M00846, partly present)]
Step 1: L-Glutamyl-tRNA(Glu) <=> (S)-4-Amino-5-oxopentanoate. Reaction R04109 (hemA), as in step 1 of module M00926.
Step 2: (S)-4-Amino-5-oxopentanoate <=> 5-Aminolevulinate. Reaction R02272 (hemL, SA268_1860), as in step 2 of module M00926.
Step 3: 5-Aminolevulinate <=> Porphobilinogen. Reaction R00036 (hemB), as in step 3 of module M00926.
Step 4: Porphobilinogen <=> Hydroxymethylbilane. Reaction R00084 (hemC), as in step 4 of module M00926.
Step 5: Hydroxymethylbilane <=> Uroporphyrinogen III. Reaction R03165 (hemD), as in step 5 of module M00926.
Step 6: Uroporphyrinogen III <=> Precorrin 2. 2 S-Adenosyl-L-methionine + Uroporphyrinogen III <=> 2 S-Adenosyl-L-homocysteine + Precorrin 2 (R03194, EC 2.1.1.107). Catalysed by uroporphyrin-III C-methyltransferase: SA268_2304.
Step 7: Precorrin 2 <=> Sirohydrochlorin. Precorrin 2 + NAD+ <=> Sirohydrochlorin + NADH + H+ (R03947, EC 1.3.1.76). Catalysed by precorrin-2 dehydrogenase: SA268_2555.
Step 8: Sirohydrochlorin <=> Siroheme. Reaction R02864. No gene is listed for this step.

[De novo pyrimidine biosynthesis, glutamine (+ PRPP) => UMP (module M00051, partly present)]
Step 1: L-Glutamine <=> Carbamoyl phosphate. 2 ATP + L-Glutamine + HCO3- + H2O <=> 2 ADP + Orthophosphate + L-Glutamate + Carbamoyl phosphate (R00575, EC 6.3.5.5). Catalysed by carbamoyl-phosphate synthase large subunit: pyrAB (SA268_1094); carbamoyl-phosphate synthase small subunit: pyrAA (SA268_1093).
Step 2: Carbamoyl phosphate <=> N-Carbamoyl-L-aspartate. Carbamoyl phosphate + L-Aspartate <=> Orthophosphate + N-Carbamoyl-L-aspartate (R01397, EC 2.1.3.2). Catalysed by aspartate carbamoyltransferase catalytic subunit: pyrB (SA268_1091).
Step 3: N-Carbamoyl-L-aspartate <=> (S)-Dihydroorotate. (S)-Dihydroorotate + H2O <=> N-Carbamoyl-L-aspartate (R01993, EC 3.5.2.3). Catalysed by dihydroorotase: pyrC (SA268_1092).
Step 4: (S)-Dihydroorotate <=> Orotate. (S)-Dihydroorotate + Fumarate <=> Orotate + Succinate (R01867, EC 1.3.98.1). Catalysed by dihydroorotate dehydrogenase (fumarate): SA268_2505.
Step 5: Orotate + 5-Phospho-alpha-D-ribose 1-diphosphate <=> Orotidine 5'-phosphate. Orotidine 5'-phosphate + Diphosphate <=> Orotate + 5-Phospho-alpha-D-ribose 1-diphosphate (R01870, EC 2.4.2.10). Catalysed by orotate phosphoribosyltransferase: pyrE (SA268_1096).
Step 6: Orotidine 5'-phosphate <=> UMP. Orotidine 5'-phosphate <=> UMP + CO2 (R00965, EC 4.1.1.23). Catalysed by orotidine-5'-phosphate decarboxylase: pyrF (SA268_1095).

[C5 isoprenoid biosynthesis, mevalonate pathway (module M00095, partly present)]
Step 1: Acetyl-CoA <=> Acetoacetyl-CoA. 2 Acetyl-CoA <=> CoA + Acetoacetyl-CoA (R00238, EC 2.3.1.16, 2.3.1.9). Catalysed by acetyl-CoA C-acetyltransferase: thl (SA268_0323), SA268_0529; acetyl-CoA acyltransferase: fadA (SA268_0200).
Step 2: Acetoacetyl-CoA + Acetyl-CoA <=> (S)-3-Hydroxy-3-methylglutaryl-CoA. (S)-3-Hydroxy-3-methylglutaryl-CoA + CoA <=> Acetyl-CoA + H2O + Acetoacetyl-CoA (R01978, EC 2.3.3.10). Catalysed by hydroxymethylglutaryl-CoA synthase: mvaS (SA268_2460).
Step 3: (S)-3-Hydroxy-3-methylglutaryl-CoA <=> (R)-Mevalonate. Reaction R02082. No gene is listed for this step.
Step 4: (R)-Mevalonate <=> (R)-5-Phosphomevalonate. ATP + (R)-Mevalonate <=> ADP + (R)-5-Phosphomevalonate (R02245, EC 2.7.1.36). Catalysed by mevalonate kinase: mvaK1 (SA268_0544).
Step 5: (R)-5-Phosphomevalonate <=> (R)-5-Diphosphomevalonate. ATP + (R)-5-Phosphomevalonate <=> ADP + (R)-5-Diphosphomevalonate (R03245, EC 2.7.4.2). Catalysed by phosphomevalonate kinase: mvaK2 (SA268_0546).
Step 6: (R)-5-Diphosphomevalonate <=> Isopentenyl diphosphate. ATP + (R)-5-Diphosphomevalonate <=> ADP + Orthophosphate + Isopentenyl diphosphate + CO2 (R01121, EC 4.1.1.33). Catalysed by diphosphomevalonate decarboxylase: mvaD (SA268_0545).
Step 7: Isopentenyl diphosphate <=> Dimethylallyl diphosphate (R01123, EC 5.3.3.2). Catalysed by isopentenyl-diphosphate Delta-isomerase: fni (SA268_2249).

[Cysteine biosynthesis, methionine => cysteine (module M00609, partly present)]
Step 1: L-Methionine <=> S-Adenosyl-L-methionine. Orthophosphate + Diphosphate + S-Adenosyl-L-methionine <=> ATP + L-Methionine + H2O (R00177, EC 2.5.1.6). Catalysed by S-adenosylmethionine synthetase: SA268_1734.
Step 2: S-Adenosyl-L-methionine <=> S-Adenosyl-L-homocysteine. Reaction R10404. No gene is listed for this step.
Step 3: S-Adenosyl-L-homocysteine <=> S-Ribosyl-L-homocysteine. S-Adenosyl-L-homocysteine + H2O <=> S-Ribosyl-L-homocysteine + Adenine (R00194, EC 3.2.2.9). Catalysed by adenosylhomocysteine nucleosidase: pfs (SA268_1556).
Step 4: S-Ribosyl-L-homocysteine <=> L-Homocysteine. S-Ribosyl-L-homocysteine <=> (S)-4,5-Dihydroxypentane-2,3-dione + L-Homocysteine (R01291, EC 4.4.1.21). Catalysed by S-ribosylhomocysteine lyase: luxS (SA268_2047).
Step 5: L-Homocysteine <=> L-Cystathionine. O-Acetyl-L-serine + L-Homocysteine <=> L-Cystathionine + Acetate (R10305, EC 2.5.1.134). Catalysed by cystathionine beta-synthase (O-acetyl-L-serine): SA268_0411.
Step 6: L-Cystathionine <=> L-Cysteine. L-Cystathionine + H2O <=> L-Cysteine + Ammonia + 2-Oxobutanoate (R01001, EC 4.4.1.1). Catalysed by cystathionine gamma-lyase / homocysteine desulfhydrase: SA268_0412.

[Pyrimidine deoxyribonucleotide biosynthesis, UDP => dTTP (module M00938, partly present)]
Step 1: UDP <=> dUDP. Reaction R02018 (SA268_0683, rir2), as in step 7 of module M00053.
Step 2: dUDP <=> dUTP. Reaction R02331 (ndk), as in step 8 of module M00053.
Step 3: dUTP <=> dUMP. Reaction R02100. No gene is listed for this step.
Step 4: dUMP <=> dTMP. dUMP + 5,10-Methylenetetrahydrofolate <=> Dihydrofolate + dTMP (R02101, EC 2.1.1.45). Catalysed by thymidylate synthase: thyA (SA268_1322).
Step 5: dTMP <=> dTDP. ATP + dTMP <=> ADP + dTDP (R02094, EC 2.7.4.9). Catalysed by dTMP kinase: tmk (SA268_0433).
Step 6: dTDP <=> dTTP. ATP + dTDP <=> ADP + dTTP (R02093, EC 2.7.4.6). Catalysed by nucleoside-diphosphate kinase: ndk.

[Methylcitrate cycle (module M00982, partly present)]
Step 1: Oxaloacetate + Propanoyl-CoA <=> 2-Methylcitrate. 2-Methylcitrate + CoA <=> Propanoyl-CoA + Oxaloacetate + H2O (R00931, EC 2.3.3.5). Catalysed by 2-methylcitrate synthase: citZ.
Step 2: 2-Methylcitrate <=> 2-Methyl-trans-aconitate. Reaction R11263. No gene is listed for this step.
Step 3: 2-Methyl-trans-aconitate <=> (Z)-But-2-ene-1,2,3-tricarboxylate. Reaction R11264. No gene is listed for this step.
Step 4: (Z)-But-2-ene-1,2,3-tricarboxylate <=> (2S,3R)-3-Hydroxybutane-1,2,3-tricarboxylate. (2S,3R)-3-Hydroxybutane-1,2,3-tricarboxylate <=> (Z)-But-2-ene-1,2,3-tricarboxylate + H2O (R04425, EC 4.2.1.99). Catalysed by aconitate hydratase A / 2-methylisocitrate dehydratase: citB.
Step 5: (2S,3R)-3-Hydroxybutane-1,2,3-tricarboxylate <=> Succinate. Reaction R00409. No gene is listed for this step.
Step 6: Succinate <=> Fumarate. Reaction R02164 (sdhA, sdhB, sdhC), as in step 8 of module M00009.
Step 7: Fumarate <=> (S)-Malate. Reaction R01082 (citG), as in step 9 of module M00009.
Step 8: (S)-Malate <=> Oxaloacetate. Reaction R00361 (mqo1, mqo2), as in step 10 of module M00009.

[Ornithine biosynthesis, glutamate => ornithine (module M00028, partly present)]
Step 1: L-Glutamate <=> N-Acetyl-L-glutamate. Acetyl-CoA + L-Glutamate <=> CoA + N-Acetyl-L-glutamate (R00259, EC 2.3.1.1). Catalysed by glutamate N-acetyltransferase / amino-acid N-acetyltransferase: argJ (SA268_0160).
Step 2: N-Acetyl-L-glutamate <=> N-Acetyl-L-glutamate 5-phosphate. ATP + N-Acetyl-L-glutamate <=> ADP + N-Acetyl-L-glutamate 5-phosphate (R02649, EC 2.7.2.8). Catalysed by acetylglutamate kinase: SA268_0159.
Step 3: N-Acetyl-L-glutamate 5-phosphate <=> N-Acetyl-L-glutamate 5-semialdehyde. N-Acetyl-L-glutamate 5-semialdehyde + Orthophosphate + NADP+ <=> N-Acetyl-L-glutamate 5-phosphate + NADPH + H+ (R03443, EC 1.2.1.38). Catalysed by N-acetyl-gamma-glutamyl-phosphate reductase: argC (SA268_0161).
Step 4: N-Acetyl-L-glutamate 5-semialdehyde <=> N-Acetylornithine. Reaction R02283. No gene is listed for this step.
Step 5: N-Acetylornithine <=> L-Ornithine. N-Acetylornithine + L-Glutamate <=> L-Ornithine + N-Acetyl-L-glutamate (R02282, EC 2.3.1.35). Catalysed by glutamate N-acetyltransferase / amino-acid N-acetyltransferase: argJ.

[Phenylalanine biosynthesis, chorismate => phenylpyruvate => phenylalanine (module M00024, partly present)]
Step 1: Chorismate <=> Prephenate (R01715, EC 5.4.99.5). Catalysed by chorismate mutase: SA268_1599; 3-deoxy-7-phosphoheptulonate synthase / chorismate mutase: SA268_1686.
Step 2: Prephenate <=> Phenylpyruvate. Prephenate <=> Phenylpyruvate + H2O + CO2 (R01373, EC 4.2.1.51). Catalysed by prephenate dehydratase: SA268_1912.
Step 3: Phenylpyruvate <=> L-Phenylalanine. L-Phenylalanine + 2-Oxoglutarate <=> Phenylpyruvate + L-Glutamate (R00694, EC 2.6.1.9). Catalysed by histidinol-phosphate aminotransferase: SA268_0676, hisC.

[Tyrosine biosynthesis, chorismate => HPP => tyrosine (module M00025, partly present)]
Step 1: Chorismate <=> Prephenate. Reaction R01715 (SA268_1599, SA268_1686), as in step 1 of module M00024.
Step 2: Prephenate <=> 3-(4-Hydroxyphenyl)pyruvate. Prephenate + NAD+ <=> 3-(4-Hydroxyphenyl)pyruvate + CO2 + NADH + H+ (R01728, EC 1.3.1.12). Catalysed by prephenate dehydrogenase: SA268_1262.
Step 3: 3-(4-Hydroxyphenyl)pyruvate <=> L-Tyrosine. L-Tyrosine + 2-Oxoglutarate <=> 3-(4-Hydroxyphenyl)pyruvate + L-Glutamate (R00734, EC 2.6.1.9). Catalysed by histidinol-phosphate aminotransferase: SA268_0676, hisC.

[Isoleucine biosynthesis, pyruvate => 2-oxobutanoate (module M00535, partly present)]
Step 1: Pyruvate <=> (R)-2-Methylmalate. Reaction R07399. No gene is listed for this step.
Step 2: (R)-2-Methylmalate <=> 2-Methylmaleate. (R)-2-Methylmalate <=> 2-Methylmaleate + H2O (R03896, EC 4.2.1.35). Catalysed by 3-isopropylmalate/(R)-2-methylmalate dehydratase large subunit: leuC; 3-isopropylmalate/(R)-2-methylmalate dehydratase small subunit: leuD.
Step 3: 2-Methylmaleate <=> D-erythro-3-Methylmalate. 2-Methylmaleate + H2O <=> D-erythro-3-Methylmalate (R03898, EC 4.2.1.35). Catalysed by 3-isopropylmalate/(R)-2-methylmalate dehydratase large subunit: leuC; 3-isopropylmalate/(R)-2-methylmalate dehydratase small subunit: leuD.
Step 4: D-erythro-3-Methylmalate <=> 2-Oxobutanoate. 2-Oxobutanoate + CO2 + NADH + H+ <=> D-erythro-3-Methylmalate + NAD+ (R00994, EC 1.1.1.85). Catalysed by 3-isopropylmalate dehydrogenase: leuB.

[Assimilatory nitrate reduction, nitrate => ammonia (module M00531, partly present)]
Step 1: Nitrate <=> Nitrite. Nitrite + Acceptor + H2O <=> Nitrate + Reduced acceptor (R00798, EC 1.7.99.-). Catalysed by nitrate reductase / nitrite oxidoreductase, alpha subunit: narG (SA268_2303); nitrate reductase / nitrite oxidoreductase, beta subunit: narH (SA268_2302); nitrate reductase gamma subunit: narI (SA268_2300).
